One subsystem of Nostoc_sp__PCC_7107_net_KBase_model (jackmeersman/ComputationalBiologyResearch), a genome-scale metabolic model of Nostoc sp. PCC 7107: 6 reactions and 13 genes.
The model file names no subsystems; reactions are grouped by the subsystem or pathway that their identifiers have in BiGG, VMH, KEGG or MetaCyc, so a group may be only a fragment of its pathway.

1. 5 oxo L proline amidohydrolase ATP hydrolysing, EC 3.5.2.9
   2 H2O + ATP + 5-Oxoproline -> ADP + Phosphate + L-Glutamate + H+  (cytosol_0)
   Genes: ((kb|g.26316.CDS.569)) or ((kb|g.26316.CDS.374))

2. glutathione gamma glutamylaminopeptidase, EC 2.3.2.2, 3.4.19.13
   H2O + GSH <-> L-Glutamate + Cys-Gly  (cytosol_0)
   Genes: kb|g.26316.CDS.2975

3. L cysteinylglycine dipeptidase, EC 3.4.11.1, 3.4.11.2, 3.4.11.23
   H2O + Cys-Gly <-> Glycine + L-Cysteine  (cytosol_0)
   Genes: ((kb|g.26316.CDS.1518 or kb|g.26316.CDS.2570)) or ((kb|g.26316.CDS.1814))

4. gamma-L-Glutamyl-L-cysteine:glycine ligase (ADP-forming), EC 6.3.2.3
   ATP + Glycine + gamma-Glutamylcysteine -> ADP + Phosphate + GSH + H+  (cytosol_0)
   Genes: kb|g.26316.CDS.4697

5. glutathione:NADP+ oxidoreductase, EC 1.6.4.2, 1.8.1.7
   NADP + 2 GSH <-> NADPH + H+ + Oxidized glutathione  (cytosol_0)
   Genes: kb|g.26316.CDS.33

6. Thiosulfate:thiol sulfurtransferase, EC 2.8.1.3
   2 GSH + H2S2O3 <-> H+ + Sulfite + Oxidized glutathione + H2S  (cytosol_0)
   Genes: kb|g.26316.CDS.2720 or kb|g.26316.CDS.912 or kb|g.26316.CDS.4727 or kb|g.26316.CDS.2781 or kb|g.26316.CDS.4547

Subsystem: Glutathione metabolism